One subsystem of Path2Models BMID000000142650, a genome-scale metabolic model of Chlamydophila pneumoniae (strain LPCoLN): 9 reactions and 5 genes.
The model assigns no subsystems; reactions are grouped by the KEGG pathway of their KEGG reaction, so a group may be only a fragment of its pathway. Arrows are two-way because the pipeline did not curate directions.

- H(+) + ATP + flavin mononucleotide ⇌ diphosphate(3-) + FAD in the intracellular. ATP:FMN adenylyltransferase (EC 2.7.7.2), encoded by CPK_ORF00829.
- 3 H2O + GTP ⇌ 2 H(+) + diphosphate(3-) + formate + 2,5-diamino-4-hydroxy-6-(5-phosphonatoribosylamino)pyrimidine(3-) in the intracellular. GTP 7,8-8,9-dihydrolase (diphosphate-forming) (EC 3.5.4.25), encoded by CPK_ORF00279.
- H(+) + H2O + 2,5-diamino-4-hydroxy-6-(5-phosphonatoribosylamino)pyrimidine(3-) ⇌ NH4(+) + 5-amino-6-(5-phospho-D-ribosylamino)uracil in the intracellular. 2,5-Diamino-6-hydroxy-4-(5-phosphoribosylamino)-pyrimidine 2-aminohydrolase (EC 3.5.4.26), encoded by CPK_ORF00278.
- H(+) + 5-amino-6-(5-phospho-D-ribosylamino)uracil + NADPH ⇌ 5-amino-6-(5-phospho-D-ribitylamino)uracil + NADP(+) in the intracellular. 5-amino-6-(5-phosphoribitylamino)uracil:NADP+ 1'-oxidoreductase (EC 1.1.1.193), encoded by CPK_ORF00278.
- H(+) + 1-deoxy-L-glycero-tetrulose 4-phosphate + formate ⇌ D-ribulose 5-phosphate(2-) in the intracellular. D-ribulose 5-phosphate formate-lyase (L-3,4-dihydroxybutan-2-one 4-phosphate-forming) (EC 4.1.99.12), encoded by CPK_ORF00279.
- H(+) + flavin mononucleotide + ADP ⇌ riboflavin + ATP in the intracellular. ATP:riboflavin 5'-phosphotransferase (EC 2.7.1.26), encoded by CPK_ORF00829.
- H(+) + riboflavin + 5-amino-6-(D-ribitylamino)uracil ⇌ H(+) + 2 6,7-dimethyl-8-(1-D-ribityl)lumazine in the intracellular. 6,7-Dimethyl-8-(1-D-ribityl)lumazine:6,7-dimethyl-8-(1-D-ribityl)lumazine 2,3-butanediyltransferase (EC 2.5.1.9), encoded by CPK_ORF01047.
- H(+) + 6,7-dimethyl-8-(1-D-ribityl)lumazine + 2 H2O + phosphate ⇌ H(+) + 1-deoxy-L-glycero-tetrulose 4-phosphate + 5-amino-6-(D-ribitylamino)uracil in the intracellular. 5-amino-6-(D-ribitylamino)uracil butanedionetransferase (EC 2.5.1.78, 2.5.1.9), encoded by CPK_ORF00280.
- H(+) + CDP + flavin mononucleotide ⇌ riboflavin + CTP(3-) in the intracellular. CTP:riboflavin 5'-phosphotransferase (EC 2.7.1.161), encoded by CPK_ORF00829.

Genes: CPK_ORF00279, CPK_ORF00829, CPK_ORF00278, CPK_ORF00280, CPK_ORF01047

Subsystem: Riboflavin metabolism